One subsystem of Path2Models BMID000000140867, a genome-scale metabolic model of Gluconobacter oxydans (strain 621H): 4 reactions and 2 genes.
The model assigns no subsystems; reactions are grouped by the KEGG pathway of their KEGG reaction, so a group may be only a fragment of its pathway. Arrows are two-way because the pipeline did not curate directions.

- 2 5'-deoxyadenosine + 2 L-methionine zwitterion + a [lipoyl-carrier protein] N6-lipoyl-L-lysine ⇌ 2 S-adenosyl-L-methionine + Protein N6-(octanoyl)lysine + 2 a sulfur acceptor in the intracellular. protein N6-(octanoyl)lysine:sulfur sulfurtransferase (EC 2.8.1.8), encoded by GOX2293. KEGG R07767.
- apoprotein + octanoyl-[acyl-carrier protein] ⇌ Protein N6-(octanoyl)lysine + holo-[acyl-carrier protein] in the intracellular. octanoyl-[acp]:protein N6-octanoyltransferase (EC 2.3.1.181), encoded by GOX0046. KEGG R07766.
- holo-[acyl-carrier protein] + a [lipoyl-carrier protein] N6-lipoyl-L-lysine ⇌ Lipoyl-[acp] + apoprotein in the intracellular. lipoyl-[acp]:protein N6-lipoyltransferase (EC 2.3.1.181), encoded by GOX0046. KEGG R07769.
- 2 5'-deoxyadenosine + 2 L-methionine zwitterion + Lipoyl-[acp] ⇌ 2 S-adenosyl-L-methionine + 2 a sulfur acceptor + octanoyl-[acyl-carrier protein] in the intracellular. octanoyl-[acp]:sulfur sulfurtransferase (EC 2.8.1.8), encoded by GOX2293. KEGG R07768.

Genes: GOX2293, GOX0046

Subsystem: Lipoic acid metabolism